tetracenomycin C biosynthesis in an organism or community that the file does not name
Subsystem of miBC2022_Pumilibacter_muris_CLA_AA_M08-draft (thh32/MiMiC2), a genome-scale metabolic model of an organism or community that the file does not name. It holds 3 reactions and 3 genes.

1. malonyl-CoA carboxy-lyase (acetyl-CoA-forming), EC 4.1.1.9
   H+ + Malonyl-CoA => CO2 + Acetyl-CoA  (cytosol)
   Genes: NODE_2_length_407529_cov_358.911617_330741_329506

2. Methylmalonyl-CoA carboxy-lyase, EC 4.1.1.9
   Methylmalonyl-CoA => CO2 + Propionyl-CoA  (cytosol)
   Genes: NODE_2_length_407529_cov_358.911617_330741_329506

3. methylmalonyl-CoA carboxy-lyase, EC 4.1.1.9
   H+ + L-methylmalonyl-CoA => CO2 + Propionyl-CoA  (cytosol)
   Genes: (NODE_1_length_542186_cov_348.989008_400347_399178 and NODE_1_length_542186_cov_348.989008_399116_397782) or NODE_2_length_407529_cov_358.911617_330741_329506

Genes: NODE_2_length_407529_cov_358.911617_330741_329506, NODE_1_length_542186_cov_348.989008_400347_399178, NODE_1_length_542186_cov_348.989008_399116_397782